One subsystem of PlantCoreMetabolism v2.0.0 (sshameer/DielLeafModeling), a genome-scale metabolic model of an organism or community that the file does not name: 3 reactions.

- S-ADENOSYLMETHIONINE + 0.88 CPD-406 + 0.12 CPD-406 -> ADENOSYL-HOMO-CYS + 0.88 CPD-5441 + 0.12 CPD-5441 in the cytoplasm. RXN-5642:NIL (EC 2.1.1.103), no gene assigned.
- 0.88 CPD-5441 + 0.12 CPD-5441 + S-ADENOSYLMETHIONINE -> 0.06 H+ + 0.94 PHOSPHORYL-CHOLINE + ADENOSYL-HOMO-CYS + 0.06 PHOSPHORYL-CHOLINE in the cytoplasm. RXN-5643:NIL (EC 2.1.1.103), no gene assigned.
- 1,2-Diacyl-sn-glycerol [endoplasmic reticulum] + CDP-CHOLINE [mitochondrion] -> H+ [mitochondrion] + PHOSPHATIDYL-CHOLINE [endoplasmic reticulum] + CMP [mitochondrion]. RXN-5781:Diacylglycerol cholinephosphotransferase (EC 2.7.8.2), no gene assigned.

Subsystem: phosphatidylcholinebiosynthesisII